Purine Conversions; Pyrimidine Conversions in an organism or community that the file does not name
Subsystem of 2016_01_11_model (marichards/methanococcus), a genome-scale metabolic model of an organism or community that the file does not name. It holds 8 reactions and 1 gene.

1. ATP:nucleoside-diphosphate phosphatransferase, EC 2.7.4.6
   ATP + UDP <=> ADP + UTP  (cytosol)
   Genes: mmp0283
   KEGG R00156

2. ATP:nucleoside-diphosphate phosphatransferase, EC 2.7.4.6
   ATP + dADP <=> ADP + dATP  (cytosol)
   Genes: mmp0283
   KEGG R01137

3. ATP:nucleoside-diphosphate phosphatransferase, EC 2.7.4.6
   ATP + CDP <=> ADP + CTP  (cytosol)
   Genes: mmp0283
   KEGG R00570

4. ATP:nucleoside-diphosphate phosphatransferase, EC 2.7.4.6
   ATP + dCDP <=> ADP + dCTP  (cytosol)
   Genes: mmp0283
   KEGG R02326

5. ATP:nucleoside-diphosphate phosphatransferase, EC 2.7.4.6
   ATP + IDP <=> ADP + ITP  (cytosol)
   Genes: mmp0283
   KEGG R00722

6. ATP:nucleoside-diphosphate phosphatransferase, EC 2.7.4.6
   ATP + dTDP <=> ADP + TTP  (cytosol)
   Genes: mmp0283
   KEGG R02093

7. ATP:nucleoside-diphosphate phosphatransferase, EC 2.7.4.6
   ATP + dGDP <=> ADP + dGTP  (cytosol)
   Genes: mmp0283
   KEGG R01857

8. ATP:nucleoside-diphosphate phosphatransferase, EC 2.7.4.6
   ATP + GDP <=> ADP + GTP  (cytosol)
   Genes: mmp0283
   KEGG R00330